diethylphosphate degradation in Bacteroides caecimuris
Subsystem of I48 (AGStecher/OMM12-Resource), a genome-scale metabolic model of Bacteroides caecimuris. It holds 5 reactions and 3 genes.

reaction | equation | compartment | EC | gene rule | PMID
Glycerone phosphate phosphohydrolase (alkaline optimum) | H2O + Glycerone-phosphate -> Phosphate + Glycerone | cytosol | 3.1.3.2 | QQR16403_1 or QQR16623_1 or QQR18460_1 | -
thiamin monophosphate phosphohydrolase | H2O + Thiamine phosphate -> Phosphate + Thiamin | cytosol | 3.1.3.2 | QQR16403_1 or QQR16623_1 or QQR18460_1 | -
4-Nitrophenyl phosphate phosphohydrolase | H2O + 4-Nitrophenyl phosphate -> Phosphate + PNP | cytosol | 3.1.3.2 | QQR16403_1 or QQR16623_1 or QQR18460_1 | -
2-Amino-4-hydroxy-6-(erythro-1,2,3-trihydroxypropyl) dihydropteridine triphosphate phosphohydrolase (alkaline optimum) | 3 H2O + 7,8-Dihydroneopterin 3'-triphosphate -> 2 H+ + 3 Phosphate + Dihydroneopterin | cytosol | 3.1.3.2, 3.1.3.1 | QQR16403_1 or QQR16623_1 or QQR18460_1 | -
alkaline phosphatase | H2O + ethylphosphate -> Phosphate + Ethanol | cytosol | 3.1.3.2, 3.1.3.1 | QQR16403_1 or QQR16623_1 or QQR18460_1 | -

Genes: QQR16403_1, QQR16623_1, QQR18460_1